PlantCoreMetabolism v1.3.0 (NAMlab/PlantEd): TCAcyclevariationIV
Organism: an organism or community that the file does not name
66 reactions.

1. FUMHYDR-RXN:Fumarate hydratase (FUMHYDR_RXN_c_root), EC 4.2.1.2
   H2O + FUM <-> MAL  (cytoplasm)

2. MALATE-DEH-RXN:Malate dehydrogenase (MALATE_DEH_RXN_c_root), EC 1.1.1.37
   MAL + NAD <-> H+ + NADH + OXALACETIC_ACID  (cytoplasm)

3. ASPAMINOTRANS-RXN:Aspartate aminotransferase (ASPAMINOTRANS_RXN_c_root), EC 2.6.1.1
   2-KETOGLUTARATE + L-ASPARTATE <-> GLT + OXALACETIC_ACID  (cytoplasm)

4. ACONITATEDEHYDR-RXN:Aconitate hydratase (ACONITATEDEHYDR_RXN_c_root), EC 4.2.1.3
   CIT <-> H2O + CIS-ACONITATE  (cytoplasm)

5. ACONITATEHYDR-RXN:NIL (ACONITATEHYDR_RXN_c_root), EC 4.2.1.3
   CIS-ACONITATE + H2O <-> THREO-DS-ISO-CITRATE  (cytoplasm)

6. ISOCITDEH-RXN:Isocitrate dehydrogenase (NADP+) (ISOCITDEH_RXN_c_root), EC 1.1.1.42
   NADP + THREO-DS-ISO-CITRATE <-> 2-KETOGLUTARATE + CARBON-DIOXIDE + NADPH  (cytoplasm)

7. SUCCCOASYN-RXN:Succinate--CoA ligase (ADP-forming) (SUCCCOASYN_RXN_m_root), EC 6.2.1.5
   Pi + SUC-COA + ADP -> CO-A + 0.1 H+ + SUC + ATP  (mitochondrion)

8. SUCCINATE-DEHYDROGENASE-UBIQUINONE-RXN:Succinate dehydrogenase (ubiquinone) (SUCCINATE_DEHYDROGENASE_UBIQUINONE_RXN_mi_root), EC 1.3.5.1
   UBIQUINONE [mitochondrion innermembrane interacting with cristal space] + SUC [mitochondrion] -> FUM [mitochondrion] + UBIQUINOL [mitochondrion innermembrane interacting with cristal space]

9. FUMHYDR-RXN:Fumarate hydratase (FUMHYDR_RXN_m_root), EC 4.2.1.2
   FUM + H2O <-> MAL  (mitochondrion)

10. MALATE-DEH-RXN:Malate dehydrogenase (MALATE_DEH_RXN_m_root), EC 1.1.1.37
   MAL + NAD <-> OXALACETIC_ACID + H+ + NADH  (mitochondrion)

11. ASPAMINOTRANS-RXN:Aspartate aminotransferase (ASPAMINOTRANS_RXN_m_root), EC 2.6.1.1
   L-ASPARTATE + 2-KETOGLUTARATE <-> GLT + OXALACETIC_ACID  (mitochondrion)

12. CITSYN-RXN:Citrate (si)-synthase (CITSYN_RXN_m_root), EC 2.3.3.1
   H2O + OXALACETIC_ACID + ACETYL-COA -> CIT + CO-A + H+  (mitochondrion)

13. ACONITATEDEHYDR-RXN:Aconitate hydratase (ACONITATEDEHYDR_RXN_m_root), EC 4.2.1.3
   CIT <-> H2O + CIS-ACONITATE  (mitochondrion)

14. ACONITATEHYDR-RXN:NIL (ACONITATEHYDR_RXN_m_root), EC 4.2.1.3
   H2O + CIS-ACONITATE <-> THREO-DS-ISO-CITRATE  (mitochondrion)

15. ISOCITDEH-RXN:Isocitrate dehydrogenase (NADP+) (ISOCITDEH_RXN_m_root), EC 1.1.1.42
   THREO-DS-ISO-CITRATE + NADP <-> NADPH + CARBON-DIOXIDE + 2-KETOGLUTARATE  (mitochondrion)

16. ISOCITDEH-RXN:Isocitrate dehydrogenase (NADP+) (ISOCITDEH_RXN_x_root), EC 1.1.1.42
   THREO-DS-ISO-CITRATE + NADP <-> CARBON-DIOXIDE + 2-KETOGLUTARATE + NADPH  (peroxisome)

17. ASPAMINOTRANS-RXN:Aspartate aminotransferase (ASPAMINOTRANS_RXN_x_root), EC 2.6.1.1
   L-ASPARTATE + 2-KETOGLUTARATE <-> OXALACETIC_ACID + GLT  (peroxisome)

18. MALATE-DEH-RXN:Malate dehydrogenase (MALATE_DEH_RXN_x_root), EC 1.1.1.37
   MAL + NAD <-> H+ + NADH + OXALACETIC_ACID  (peroxisome)

19. CITSYN-RXN:Citrate (si)-synthase (CITSYN_RXN_x_root), EC 2.3.3.1
   H2O + OXALACETIC_ACID + ACETYL-COA -> CIT + H+ + CO-A  (peroxisome)

20. ASPAMINOTRANS-RXN:Aspartate aminotransferase (ASPAMINOTRANS_RXN_p_root), EC 2.6.1.1
   L-ASPARTATE + 2-KETOGLUTARATE <-> OXALACETIC_ACID + GLT  (plastid)

21. MALATE-DEH-RXN:Malate dehydrogenase (MALATE_DEH_RXN_p_root), EC 1.1.1.37
   MAL + NAD <-> H+ + NADH + OXALACETIC_ACID  (plastid)

22. PEPCARBOX-RXN:Phosphoenolpyruvate carboxylase (PEPCARBOX_RXN_c_root), EC 4.1.1.31
   HCO3 + 0.3 H+ + PHOSPHO-ENOL-PYRUVATE -> OXALACETIC_ACID + Pi  (cytoplasm)

23. FUMHYDR-RXN:Fumarate hydratase (FUMHYDR_RXN_c_stem), EC 4.2.1.2
   FUM + H2O <-> MAL  (cytoplasm)

24. MALATE-DEH-RXN:Malate dehydrogenase (MALATE_DEH_RXN_c_stem), EC 1.1.1.37
   MAL + NAD <-> H+ + NADH + OXALACETIC_ACID  (cytoplasm)

25. ASPAMINOTRANS-RXN:Aspartate aminotransferase (ASPAMINOTRANS_RXN_c_stem), EC 2.6.1.1
   2-KETOGLUTARATE + L-ASPARTATE <-> GLT + OXALACETIC_ACID  (cytoplasm)

26. ACONITATEDEHYDR-RXN:Aconitate hydratase (ACONITATEDEHYDR_RXN_c_stem), EC 4.2.1.3
   CIT <-> H2O + CIS-ACONITATE  (cytoplasm)

27. ACONITATEHYDR-RXN:NIL (ACONITATEHYDR_RXN_c_stem), EC 4.2.1.3
   CIS-ACONITATE + H2O <-> THREO-DS-ISO-CITRATE  (cytoplasm)

28. ISOCITDEH-RXN:Isocitrate dehydrogenase (NADP+) (ISOCITDEH_RXN_c_stem), EC 1.1.1.42
   NADP + THREO-DS-ISO-CITRATE <-> 2-KETOGLUTARATE + CARBON-DIOXIDE + NADPH  (cytoplasm)

29. SUCCCOASYN-RXN:Succinate--CoA ligase (ADP-forming) (SUCCCOASYN_RXN_m_stem), EC 6.2.1.5
   SUC-COA + ADP + Pi -> SUC + ATP + CO-A + 0.1 H+  (mitochondrion)

30. SUCCINATE-DEHYDROGENASE-UBIQUINONE-RXN:Succinate dehydrogenase (ubiquinone) (SUCCINATE_DEHYDROGENASE_UBIQUINONE_RXN_mi_stem), EC 1.3.5.1
   UBIQUINONE [mitochondrion innermembrane interacting with cristal space] + SUC [mitochondrion] -> FUM [mitochondrion] + UBIQUINOL [mitochondrion innermembrane interacting with cristal space]

31. FUMHYDR-RXN:Fumarate hydratase (FUMHYDR_RXN_m_stem), EC 4.2.1.2
   FUM + H2O <-> MAL  (mitochondrion)

32. MALATE-DEH-RXN:Malate dehydrogenase (MALATE_DEH_RXN_m_stem), EC 1.1.1.37
   MAL + NAD <-> OXALACETIC_ACID + H+ + NADH  (mitochondrion)

33. ASPAMINOTRANS-RXN:Aspartate aminotransferase (ASPAMINOTRANS_RXN_m_stem), EC 2.6.1.1
   L-ASPARTATE + 2-KETOGLUTARATE <-> GLT + OXALACETIC_ACID  (mitochondrion)

34. CITSYN-RXN:Citrate (si)-synthase (CITSYN_RXN_m_stem), EC 2.3.3.1
   H2O + OXALACETIC_ACID + ACETYL-COA -> CIT + CO-A + H+  (mitochondrion)

35. ACONITATEDEHYDR-RXN:Aconitate hydratase (ACONITATEDEHYDR_RXN_m_stem), EC 4.2.1.3
   CIT <-> H2O + CIS-ACONITATE  (mitochondrion)

36. ACONITATEHYDR-RXN:NIL (ACONITATEHYDR_RXN_m_stem), EC 4.2.1.3
   CIS-ACONITATE + H2O <-> THREO-DS-ISO-CITRATE  (mitochondrion)

37. ISOCITDEH-RXN:Isocitrate dehydrogenase (NADP+) (ISOCITDEH_RXN_m_stem), EC 1.1.1.42
   NADP + THREO-DS-ISO-CITRATE <-> NADPH + CARBON-DIOXIDE + 2-KETOGLUTARATE  (mitochondrion)

38. ISOCITDEH-RXN:Isocitrate dehydrogenase (NADP+) (ISOCITDEH_RXN_x_stem), EC 1.1.1.42
   NADP + THREO-DS-ISO-CITRATE <-> CARBON-DIOXIDE + 2-KETOGLUTARATE + NADPH  (peroxisome)

39. ASPAMINOTRANS-RXN:Aspartate aminotransferase (ASPAMINOTRANS_RXN_x_stem), EC 2.6.1.1
   L-ASPARTATE + 2-KETOGLUTARATE <-> OXALACETIC_ACID + GLT  (peroxisome)

40. MALATE-DEH-RXN:Malate dehydrogenase (MALATE_DEH_RXN_x_stem), EC 1.1.1.37
   MAL + NAD <-> H+ + NADH + OXALACETIC_ACID  (peroxisome)

41. CITSYN-RXN:Citrate (si)-synthase (CITSYN_RXN_x_stem), EC 2.3.3.1
   H2O + OXALACETIC_ACID + ACETYL-COA -> CIT + H+ + CO-A  (peroxisome)

42. ASPAMINOTRANS-RXN:Aspartate aminotransferase (ASPAMINOTRANS_RXN_p_stem), EC 2.6.1.1
   L-ASPARTATE + 2-KETOGLUTARATE <-> OXALACETIC_ACID + GLT  (plastid)

43. MALATE-DEH-RXN:Malate dehydrogenase (MALATE_DEH_RXN_p_stem), EC 1.1.1.37
   MAL + NAD <-> H+ + NADH + OXALACETIC_ACID  (plastid)

44. PEPCARBOX-RXN:Phosphoenolpyruvate carboxylase (PEPCARBOX_RXN_c_stem), EC 4.1.1.31
   HCO3 + 0.3 H+ + PHOSPHO-ENOL-PYRUVATE -> OXALACETIC_ACID + Pi  (cytoplasm)

45. FUMHYDR-RXN:Fumarate hydratase (FUMHYDR_RXN_c_leaf), EC 4.2.1.2
   FUM + H2O <-> MAL  (cytoplasm)

46. MALATE-DEH-RXN:Malate dehydrogenase (MALATE_DEH_RXN_c_leaf), EC 1.1.1.37
   MAL + NAD <-> H+ + NADH + OXALACETIC_ACID  (cytoplasm)

47. ASPAMINOTRANS-RXN:Aspartate aminotransferase (ASPAMINOTRANS_RXN_c_leaf), EC 2.6.1.1
   2-KETOGLUTARATE + L-ASPARTATE <-> GLT + OXALACETIC_ACID  (cytoplasm)

48. ACONITATEDEHYDR-RXN:Aconitate hydratase (ACONITATEDEHYDR_RXN_c_leaf), EC 4.2.1.3
   CIT <-> H2O + CIS-ACONITATE  (cytoplasm)

49. ACONITATEHYDR-RXN:NIL (ACONITATEHYDR_RXN_c_leaf), EC 4.2.1.3
   CIS-ACONITATE + H2O <-> THREO-DS-ISO-CITRATE  (cytoplasm)

50. ISOCITDEH-RXN:Isocitrate dehydrogenase (NADP+) (ISOCITDEH_RXN_c_leaf), EC 1.1.1.42
   NADP + THREO-DS-ISO-CITRATE <-> 2-KETOGLUTARATE + CARBON-DIOXIDE + NADPH  (cytoplasm)

51. SUCCCOASYN-RXN:Succinate--CoA ligase (ADP-forming) (SUCCCOASYN_RXN_m_leaf), EC 6.2.1.5
   SUC-COA + ADP + Pi -> SUC + ATP + CO-A + 0.1 H+  (mitochondrion)

52. SUCCINATE-DEHYDROGENASE-UBIQUINONE-RXN:Succinate dehydrogenase (ubiquinone) (SUCCINATE_DEHYDROGENASE_UBIQUINONE_RXN_mi_leaf), EC 1.3.5.1
   UBIQUINONE [mitochondrion innermembrane interacting with cristal space] + SUC [mitochondrion] -> FUM [mitochondrion] + UBIQUINOL [mitochondrion innermembrane interacting with cristal space]

53. FUMHYDR-RXN:Fumarate hydratase (FUMHYDR_RXN_m_leaf), EC 4.2.1.2
   FUM + H2O <-> MAL  (mitochondrion)

54. MALATE-DEH-RXN:Malate dehydrogenase (MALATE_DEH_RXN_m_leaf), EC 1.1.1.37
   MAL + NAD <-> OXALACETIC_ACID + H+ + NADH  (mitochondrion)

55. ASPAMINOTRANS-RXN:Aspartate aminotransferase (ASPAMINOTRANS_RXN_m_leaf), EC 2.6.1.1
   L-ASPARTATE + 2-KETOGLUTARATE <-> GLT + OXALACETIC_ACID  (mitochondrion)

56. CITSYN-RXN:Citrate (si)-synthase (CITSYN_RXN_m_leaf), EC 2.3.3.1
   H2O + OXALACETIC_ACID + ACETYL-COA -> CIT + CO-A + H+  (mitochondrion)

57. ACONITATEDEHYDR-RXN:Aconitate hydratase (ACONITATEDEHYDR_RXN_m_leaf), EC 4.2.1.3
   CIT <-> H2O + CIS-ACONITATE  (mitochondrion)

58. ACONITATEHYDR-RXN:NIL (ACONITATEHYDR_RXN_m_leaf), EC 4.2.1.3
   CIS-ACONITATE + H2O <-> THREO-DS-ISO-CITRATE  (mitochondrion)

59. ISOCITDEH-RXN:Isocitrate dehydrogenase (NADP+) (ISOCITDEH_RXN_m_leaf), EC 1.1.1.42
   NADP + THREO-DS-ISO-CITRATE <-> NADPH + CARBON-DIOXIDE + 2-KETOGLUTARATE  (mitochondrion)

60. ISOCITDEH-RXN:Isocitrate dehydrogenase (NADP+) (ISOCITDEH_RXN_x_leaf), EC 1.1.1.42
   NADP + THREO-DS-ISO-CITRATE <-> CARBON-DIOXIDE + 2-KETOGLUTARATE + NADPH  (peroxisome)

61. ASPAMINOTRANS-RXN:Aspartate aminotransferase (ASPAMINOTRANS_RXN_x_leaf), EC 2.6.1.1
   L-ASPARTATE + 2-KETOGLUTARATE <-> OXALACETIC_ACID + GLT  (peroxisome)

62. MALATE-DEH-RXN:Malate dehydrogenase (MALATE_DEH_RXN_x_leaf), EC 1.1.1.37
   MAL + NAD <-> H+ + NADH + OXALACETIC_ACID  (peroxisome)

63. CITSYN-RXN:Citrate (si)-synthase (CITSYN_RXN_x_leaf), EC 2.3.3.1
   H2O + OXALACETIC_ACID + ACETYL-COA -> CIT + H+ + CO-A  (peroxisome)

64. ASPAMINOTRANS-RXN:Aspartate aminotransferase (ASPAMINOTRANS_RXN_p_leaf), EC 2.6.1.1
   L-ASPARTATE + 2-KETOGLUTARATE <-> OXALACETIC_ACID + GLT  (plastid)

65. MALATE-DEH-RXN:Malate dehydrogenase (MALATE_DEH_RXN_p_leaf), EC 1.1.1.37
   MAL + NAD <-> H+ + NADH + OXALACETIC_ACID  (plastid)

66. PEPCARBOX-RXN:Phosphoenolpyruvate carboxylase (PEPCARBOX_RXN_c_leaf), EC 4.1.1.31
   HCO3 + 0.3 H+ + PHOSPHO-ENOL-PYRUVATE -> OXALACETIC_ACID + Pi  (cytoplasm)